EMBL GEMs Methylomonas koyamae JCM 16701: Tyrosine metabolism
Organism: Methylomonas koyamae JCM 16701
3 reactions and 1 gene.
The model file names no subsystems; reactions are grouped by the subsystem or pathway that their identifiers have in BiGG, VMH, KEGG or MetaCyc, so a group may be only a fragment of its pathway.

reaction | equation | compartment | EC | gene rule | PMID
4C2HM6SADH: 4 carboxy 2 hydroxymuconate 6 semialdehyde dehydrogenase | H2O + NAD+ + 2-Hydroxy-5-carboxymethylmuconate-Semialdehyde -> 2 H+ + NADH + 5-Carboxymethyl-2-hydroxymuconate | cytosol | 1.2.1.60 | - | -
5CM2HMUDI: 5 carboxymethyl 2 hydroxymuconate delta isomerase | 5-Carboxymethyl-2-hydroxymuconate -> 5-Carboxy-2-oxohept-3-enedioate | cytosol | 5.3.3.10 | - | -
HHDDI: 2-hydroxyhepta-2,4-diene-1,7-dioate isomerase | 2-Hydroxyhepta-2-4-dienedioate <-> 2-Oxohept-3-ene-1,7-dioate | cytosol | - | WP_054763355.1 | -